34073.0 (lanl/friendlyNets): Terpenoid backbone biosynthesis
Organism: Variovorax paradoxus
12 reactions and 9 genes.
The model file names no subsystems; reactions are grouped by the subsystem or pathway that their identifiers have in BiGG, VMH, KEGG or MetaCyc, so a group may be only a fragment of its pathway.

reaction | equation | compartment | EC | gene rule | PMID
1-Deoxy-D-xylulose-5-phosphate isomeroreductase | 2-C-methyl-D-erythritol4-phosphate + NADP ⇌ NADPH + H+ + 1-deoxy-D-xylulose5-phosphate | cytosol | 1.1.1.267 | UKI11475.1 | -
(R)-Mevalonate:NADP+ oxidoreductase (CoA acylating) | 2 NADPH + 2 H+ + HMG-CoA → Mevalonic acid + 2 NADP + CoA | cytosol | 1.1.1.34 | UKI08483.1 | -
CTP: 2-C-Methyl-D-erythritol 4-phosphate cytidylyltransferase | CTP + 2-C-methyl-D-erythritol4-phosphate → PPi + 4--cytidine5-diphospho-2-C-methyl-D-erythritol | cytosol | 2.7.7.60 | UKI11454.1 | -
ATP:4-(Cytidine 5'-diphospho)-2-C-methyl-D-erythritol 2-phosphotransferase | 4--cytidine5-diphospho-2-C-methyl-D-erythritol + ATP → ADP + H+ + 2-phospho-4--cytidine5-diphospho-2-C-methyl-D-erythritol | cytosol | 2.7.1.148 | UKI06643.1 | -
2-Phospho-4-(cytidine 5'-diphospho)-2-C-methyl-D-erythritol CMP-lyase (cyclizing) | 2-phospho-4--cytidine5-diphospho-2-C-methyl-D-erythritol ⇌ 2-C-methyl-D-erythritol2-4-cyclodiphosphate + CMP | cytosol | 4.6.1.12 | UKI11455.1 | -
(E)-4-hydroxy-3-methylbut-2-en-1-yl-diphosphate:oxidized ferredoxinoxidoreductase (hydrating) | 2 H+ + 2-C-methyl-D-erythritol2-4-cyclodiphosphate + 2 Reducedferredoxin → H2O + 1-Hydroxy-2-methyl-2-butenyl 4-diphosphate + 2 Oxidizedferredoxin | cytosol | 1.17.7.1 | - | -
1-hydroxy-2-methyl-2-(E)-butenyl 4-diphosphate reductase (dmpp) | 1-Hydroxy-2-methyl-2-butenyl 4-diphosphate + NADH + H+ → DMAPP + H2O + NAD | cytosol | 1.17.1.2 | UKI06340.1 | -
Dimethylallyl-diphosphate:isopentenyl-diphosphate | Isopentenyldiphosphate + DMAPP → PPi + H+ + Geranyldiphosphate | cytosol | 2.5.1.1 | - | -
Geranyl-diphosphate:isopentenyl-diphosphate geranyltrans-transferase | Geranyldiphosphate + Isopentenyldiphosphate → PPi + H+ + Farnesyldiphosphate | cytosol | 2.5.1.10 | UKI10487.1 | -
(2E,6E)-farnesyl-diphosphate:isopentenyl-diphosphate farnesyltranstransferase (adding 5 isopentenyl units) | 5 Isopentenyldiphosphate + Farnesyldiphosphate → 5 PPi + 5 H+ + Farnesylfarnesylgeraniol | cytosol | 2.5.1.90 | UKI06491.1 or UKI09719.1 | -
isopentenyl-diphosphate:NAD(P)+ oxidoreductase | NADPH + H+ + 1-Hydroxy-2-methyl-2-butenyl 4-diphosphate → H2O + NADP + Isopentenyldiphosphate | cytosol | 1.17.1.2 | UKI06340.1 | -
(2E,6E)-farnesyl-diphosphate:isopentenyl-diphosphate cistransferase (adding 8 isopentenyl units) | 7 Isopentenyldiphosphate + trans,trans,cis-Geranylgeranyl diphosphate → 7 PPi + 7 H+ + Bactoprenyl diphosphate | cytosol | 2.5.1.31 | - | -

Genes: UKI11475.1, UKI08483.1, UKI11455.1, UKI06643.1, UKI06340.1, UKI11454.1, UKI10487.1, UKI06491.1, UKI09719.1